Path2Models BMID000000141687: Ascorbate and aldarate metabolism
Organism: Rubrobacter xylanophilus (strain DSM 9941 / NBRC 16129)
5 reactions and 6 genes.
The model assigns no subsystems; reactions are grouped by the KEGG pathway of their KEGG reaction, so a group may be only a fragment of its pathway. Arrows are two-way because the pipeline did not curate directions.

1. 2,5-dioxopentanoate:NADP+ 5-oxidoreductase (MNXR5727_i), EC 1.2.1.-, 1.2.1.26, 1.2.1.3
   H2O + NADP(+) + 2,5-dioxopentanoate <-> 2 H(+) + 2-oxoglutarate + NADPH  (intracellular)
   Genes: Rxyl_0544 or Rxyl_2925
   KEGG R00264

2. 5-Dehydro-4-deoxy-D-glucarate tartronate-semialdehyde-lyase (MNXR2674_i), EC 4.1.2.20
   pyruvate + 2-hydroxy-3-oxopropanoate <-> 5-dehydro-4-deoxy-D-glucarate(2-)  (intracellular)
   KEGG R02754

3. galactarate hydro-lyase (5-dehydro-4-deoxy-D-glucarate-forming) (MNXR2498_i), EC 4.2.1.42
   H2O + 5-dehydro-4-deoxy-D-glucarate(2-) <-> D-galactarate  (intracellular)
   Genes: MetaCyc_GH8O_541_MONOMER or MetaCyc_GH8O_2647_MONOMER
   KEGG R05608

4. UDP-glucose:NAD+ 6-oxidoreductase (MNXR24865_i), EC 1.1.1.22
   H2O + UDP-D-glucose(2-) + 2 NAD(+) <-> 3 H(+) + 2 NADH(2-) + UDP-alpha-D-glucuronate(3-)  (intracellular)
   Genes: Rxyl_3115 or MetaCyc_GH8O_3177_MONOMER
   KEGG R00286

5. D-Glucuronolactone:NAD+ oxidoreductase (MNXR31570_i), EC 1.2.1.3
   3 H(+) + NADH(2-) + D-glucarate <-> D-glucurono-6,3-lactone + 2 H2O + NAD(+)  (intracellular)
   Genes: Rxyl_0544 or Rxyl_2925
   KEGG R02957

Genes: Rxyl_3115, MetaCyc_GH8O_3177_MONOMER, Rxyl_0544, Rxyl_2925, MetaCyc_GH8O_541_MONOMER, MetaCyc_GH8O_2647_MONOMER